pentose phosphate pathway (non-oxidative branch) II in an organism or community that the file does not name
Subsystem of MAGs_co_7478 (ParkinsonLab/ChickenGIT_modeling), a genome-scale metabolic model of an organism or community that the file does not name. It holds 6 reactions and 2 genes.

1. diphosphate:D-fructose-6-phosphate 1-phosphotransferase, EC 2.7.1.90
   PPi + D-fructose-6-phosphate -> Phosphate + H+ + D-fructose-1,6-bisphosphate  (cytosol)
   Genes: MAGs_co_7478_fna117_2539_3702
   KEGG R00764; MetaNetX MNXR106672

2. D-fructose-1,6-bisphosphate D-glyceraldehyde-3-phosphate-lyase (glycerone-phosphate-forming), EC 4.1.2.13, 4.1.2.7
   D-fructose-1,6-bisphosphate <-> Glycerone-phosphate + Glyceraldehyde3-phosphate  (cytosol)
   Genes: MAGs_co_7478_fna29_7826_6876
   KEGG R01068; MetaNetX MNXR99459

3. Sedoheptulose 1,7-bisphosphate D-glyceraldehyde-3-phosphate-lyase, EC 4.1.2.13, 4.1.2.7
   Sedoheptulose 1,7-bisphosphate <-> Glycerone-phosphate + D-Erythrose4-phosphate  (cytosol)
   Genes: MAGs_co_7478_fna29_7826_6876
   KEGG R01829; MetaNetX MNXR99461

4. D-Fructose 1-phosphate D-glyceraldehyde-3-phosphate-lyase, EC 4.1.2.13, 4.1.2.7
   D-fructose-1-phosphate <-> Glycerone-phosphate + D-Glyceraldehyde  (cytosol)
   Genes: MAGs_co_7478_fna29_7826_6876
   KEGG R02568; MetaNetX MNXR99460

5. beta-D-fructose-1,6-bisphosphate D-glyceraldehyde-3-phosphate-lyase (glycerone-phosphate-forming), EC 4.1.2.13, 4.1.2.7
   1,6-di-O-phosphonato-beta-D-fructofuranose <-> Glycerone-phosphate + Glyceraldehyde3-phosphate  (cytosol)
   Genes: MAGs_co_7478_fna29_7826_6876

6. diphosphate:beta-D-fructose-6-phosphate 1-phosphotransferase, EC 2.7.1.90
   PPi + 6-O-phosphonato-beta-D-fructofuranose -> Phosphate + H+ + 1,6-di-O-phosphonato-beta-D-fructofuranose  (cytosol)
   Genes: MAGs_co_7478_fna117_2539_3702

Genes: MAGs_co_7478_fna117_2539_3702, MAGs_co_7478_fna29_7826_6876